One subsystem of Oscillatoria-nigro-viridis (paromita98/RECONSTRUCTION-OF-GENOME-SCALE-METABOLIC-MODEL), a genome-scale metabolic model of an organism or community that the file does not name: 6 reactions and 1 gene.

1. CTP:alpha-D-glucose-1-phosphate cytidylyltransferase, EC 2.7.7.33
   Glucose-1-phosphate + CTP ⇌ PPi + CDP-glucose  (cytosol)
   Genes: NC_019729_1_3364248_3365018
   KEGG R00956; MetaNetX MNXR99842

2. alpha-D-Glucose 1-phosphate 1,6-phosphomutase, EC 5.4.2.2, 2.7.5.1
   Glucose-1-phosphate ⇌ D-glucose-6-phosphate  (cytosol)
   KEGG R08639; MetaNetX MNXR102548

3. D-Ribose 1,5-phosphomutase, EC 5.4.2.2, 2.7.5.1
   Ribose 1-phosphate ⇌ ribose-5-phosphate  (cytosol)
   MetaNetX MNXR106810

4. alpha-D-Hexose 1-phosphate 1,6-phosphomutase, EC 5.4.2.2, 2.7.5.1
   alpha-D-Hexose 1-phosphate ⇌ alpha-D-Hexose 6-phosphate  (cytosol)
   KEGG R03319; MetaNetX MNXR108091

5. alpha-D-glucose 1,6-phosphomutase, EC 5.4.2.2, 2.7.5.1
   Glucose-1-phosphate ⇌ beta-D-Glucose 6-phosphate  (cytosol)

6. D-Ribose 1,5-phosphomutase, EC 5.4.2.2, 2.7.5.1
   Ribose 1-phosphate ⇌ alpha-D-Ribose 5-phosphate  (cytosol)

Subsystem: CDP-6-deoxy-D-gulose biosynthesis